One subsystem of Path2Models BMID000000140475, a genome-scale metabolic model of Streptococcus pneumoniae (strain P1031): 1 reaction and 2 genes.
The model assigns no subsystems; reactions are grouped by the KEGG pathway of their KEGG reaction, so a group may be only a fragment of its pathway. Arrows are two-way because the pipeline did not curate directions.

reaction | equation | compartment | EC | gene rule | PMID
dTDPglucose 4,6-hydro-lyase | H2O + dTDP-4-dehydro-6-deoxy-alpha-D-glucose <-> dTDP-alpha-D-glucose | intracellular | 4.2.1.46 | SPP_0400 or MetaCyc_GHE7_393_MONOMER | -

Subsystem: Biosynthesis of vancomycin group antibiotics